L-lysine biosynthesis III in an organism or community that the file does not name
Subsystem of output_orthofinder_from_LF82 (PaulineGHG/aucomana), a genome-scale metabolic model of an organism or community that the file does not name. It holds 5 reactions and 7 genes.

reaction | equation | compartment | EC | gene rule | PMID
ASPARTATE-SEMIALDEHYDE-DEHYDROGENASE-RXN: Aspartate-semialdehyde dehydrogenase | NADP+ + L-aspartate 4-semialdehyde + phosphate <-> L-aspartyl-4-phosphate + NADPH + H+ | cytosol | - | UTI89_C3942 | -
ASPARTATEKIN-RXN: bifunctional aspartokinase/homoserine dehydrogenase II | L-aspartate + ATP -> L-aspartyl-4-phosphate + ADP | cytosol | - | (UTI89_C4525) or (UTI89_C0002) or (UTI89_C4592) | -
DIAMINOPIMDECARB-RXN: Diaminopimelate decarboxylase | meso-diaminopimelate + H+ -> L-lysine + CO2 | cytosol | - | UTI89_C3242 | -
DIHYDRODIPICSYN-RXN: Dihydrodipicolinate synthase | pyruvate + L-aspartate 4-semialdehyde -> (2S,4S)-4-hydroxy-2,3,4,5-tetrahydrodipicolinate + H2O + H+ | cytosol | - | UTI89_C2805 | -
RXN-14014: Dihydrodipicolinate reductase | (2S,4S)-4-hydroxy-2,3,4,5-tetrahydrodipicolinate + NAD(P)H + H+ -> (S)-2,3,4,5-tetrahydrodipicolinate + NAD(P)+ + H2O | cytosol | - | UTI89_C0034 | -